Pathway: Biosynthesis of secondary metabolites - Achromobacter xylosoxidans NH44784-1996 (part 1 of 3)
KEGG pathway axo01110
Organism: Achromobacter xylosoxidans NH44784-1996 (Prokaryotes > Bacteria > Betaproteobacteria > Achromobacter)
The steps and any description are KEGG's general ones. This genome's genes are matched to them by orthology.
Class: Pathway map

Valine/isoleucine biosynthesis, pyruvate => valine / 2-oxobutanoate => isoleucine (module M00019, complete in this genome)
1. Pyruvate <=> (S)-2-Acetolactate. (S)-2-Acetolactate + CO2 <=> 2 Pyruvate (R00226, EC 2.2.1.6). Catalysed by acetolactate synthase I/II/III large subunit: NH44784_007521, NH44784_013281, NH44784_021401, NH44784_031171, NH44784_035031, NH44784_035201, NH44784_038821, NH44784_050111; acetolactate synthase I/III small subunit: NH44784_007511.
2. (S)-2-Acetolactate <=> 3-Hydroxy-3-methyl-2-oxobutanoic acid (R05071, EC 1.1.1.86). Catalysed by ketol-acid reductoisomerase: NH44784_007501.
3. 3-Hydroxy-3-methyl-2-oxobutanoic acid <=> (R)-2,3-Dihydroxy-3-methylbutanoate. (R)-2,3-Dihydroxy-3-methylbutanoate + NADP+ <=> 3-Hydroxy-3-methyl-2-oxobutanoic acid + NADPH + H+ (R04440, EC 1.1.1.86). Catalysed by ketol-acid reductoisomerase: NH44784_007501.
- Alternative to steps 2-3: (S)-2-Acetolactate => (R)-2,3-Dihydroxy-3-methylbutanoate. (R)-2,3-Dihydroxy-3-methylbutanoate + NADP+ <=> (S)-2-Acetolactate + NADPH + H+ (R04439, EC 1.1.1.86). Catalysed by ketol-acid reductoisomerase: NH44784_007501.
4. (R)-2,3-Dihydroxy-3-methylbutanoate <=> 3-Methyl-2-oxobutanoic acid. (R)-2,3-Dihydroxy-3-methylbutanoate <=> 3-Methyl-2-oxobutanoic acid + H2O (R04441, EC 4.2.1.9). Catalysed by dihydroxy-acid dehydratase: NH44784_013621, NH44784_026991.
5. 3-Methyl-2-oxobutanoic acid <=> L-Valine. L-Valine + 2-Oxoglutarate <=> 3-Methyl-2-oxobutanoic acid + L-Glutamate (R01214, EC 2.6.1.42). Catalysed by branched-chain amino acid aminotransferase: NH44784_005661, NH44784_011201.
6. New starting compound: 2-Oxobutanoate <=> (S)-2-Aceto-2-hydroxybutanoate. Pyruvate + 2-Oxobutanoate <=> (S)-2-Aceto-2-hydroxybutanoate + CO2 (R08648, EC 2.2.1.6). Catalysed by acetolactate synthase I/II/III large subunit: NH44784_007521, NH44784_013281, NH44784_021401, NH44784_031171, NH44784_035031, NH44784_035201, NH44784_038821, NH44784_050111; acetolactate synthase I/III small subunit: NH44784_007511.
7. (S)-2-Aceto-2-hydroxybutanoate <=> (R)-3-Hydroxy-3-methyl-2-oxopentanoate (R05069, EC 1.1.1.86). Catalysed by ketol-acid reductoisomerase: NH44784_007501.
8. (R)-3-Hydroxy-3-methyl-2-oxopentanoate <=> (R)-2,3-Dihydroxy-3-methylpentanoate. (R)-2,3-Dihydroxy-3-methylpentanoate + NADP+ <=> (R)-3-Hydroxy-3-methyl-2-oxopentanoate + NADPH + H+ (R05068, EC 1.1.1.86). Catalysed by ketol-acid reductoisomerase: NH44784_007501.
9. (R)-2,3-Dihydroxy-3-methylpentanoate <=> (S)-3-Methyl-2-oxopentanoic acid. (R)-2,3-Dihydroxy-3-methylpentanoate <=> (S)-3-Methyl-2-oxopentanoic acid + H2O (R05070, EC 4.2.1.9). Catalysed by dihydroxy-acid dehydratase: NH44784_013621, NH44784_026991.
10. (S)-3-Methyl-2-oxopentanoic acid <=> L-Isoleucine. L-Isoleucine + 2-Oxoglutarate <=> (S)-3-Methyl-2-oxopentanoic acid + L-Glutamate (R02199, EC 2.6.1.42). Catalysed by branched-chain amino acid aminotransferase: NH44784_005661, NH44784_011201.

Histidine biosynthesis, PRPP => histidine (module M00026, complete in this genome)
1. 5-Phospho-alpha-D-ribose 1-diphosphate <=> 1-(5-Phospho-D-ribosyl)-ATP. 1-(5-Phospho-D-ribosyl)-ATP + Diphosphate <=> ATP + 5-Phospho-alpha-D-ribose 1-diphosphate (R01071, EC 2.4.2.17). Catalysed by ATP phosphoribosyltransferase: NH44784_020051; ATP phosphoribosyltransferase regulatory subunit: NH44784_037621.
2. 1-(5-Phospho-D-ribosyl)-ATP <=> Phosphoribosyl-AMP. 1-(5-Phospho-D-ribosyl)-ATP + H2O <=> Phosphoribosyl-AMP + Diphosphate (R04035, EC 3.6.1.31). Catalysed by phosphoribosyl-ATP pyrophosphohydrolase: NH44784_020131.
3. Phosphoribosyl-AMP <=> 5-(5-Phospho-D-ribosylaminoformimino)-1-(5-phosphoribosyl)-imidazole-4-carboxamide. Phosphoribosyl-AMP + H2O <=> 5-(5-Phospho-D-ribosylaminoformimino)-1-(5-phosphoribosyl)-imidazole-4-carboxamide (R04037, EC 3.5.4.19). Catalysed by phosphoribosyl-AMP cyclohydrolase: NH44784_020121.
4. 5-(5-Phospho-D-ribosylaminoformimino)-1-(5-phosphoribosyl)-imidazole-4-carboxamide <=> N-(5'-Phospho-D-1'-ribulosylformimino)-5-amino-1-(5''-phospho-D-ribosyl)-4-imidazolecarboxamide (R04640, EC 5.3.1.16). Catalysed by phosphoribosylformimino-5-aminoimidazole carboxamide ribotide isomerase: NH44784_020101.
5. N-(5'-Phospho-D-1'-ribulosylformimino)-5-amino-1-(5''-phospho-D-ribosyl)-4-imidazolecarboxamide <=> D-erythro-1-(Imidazol-4-yl)glycerol 3-phosphate. N-(5'-Phospho-D-1'-ribulosylformimino)-5-amino-1-(5''-phospho-D-ribosyl)-4-imidazolecarboxamide + L-Glutamine <=> D-erythro-1-(Imidazol-4-yl)glycerol 3-phosphate + 1-(5'-Phosphoribosyl)-5-amino-4-imidazolecarboxamide + L-Glutamate (R04558, EC 4.3.2.10). Catalysed by imidazole glycerol-phosphate synthase subunit HisF: NH44784_020111, NH44784_023731; imidazole glycerol-phosphate synthase subunit HisH: NH44784_020091, NH44784_023721.
6. D-erythro-1-(Imidazol-4-yl)glycerol 3-phosphate <=> 3-(Imidazol-4-yl)-2-oxopropyl phosphate. D-erythro-1-(Imidazol-4-yl)glycerol 3-phosphate <=> 3-(Imidazol-4-yl)-2-oxopropyl phosphate + H2O (R03457, EC 4.2.1.19). Catalysed by imidazoleglycerol-phosphate dehydratase: NH44784_020081.
7. 3-(Imidazol-4-yl)-2-oxopropyl phosphate <=> L-Histidinol phosphate. L-Histidinol phosphate + 2-Oxoglutarate <=> 3-(Imidazol-4-yl)-2-oxopropyl phosphate + L-Glutamate (R03243, EC 2.6.1.9). Catalysed by histidinol-phosphate aminotransferase: NH44784_003711, NH44784_020071, NH44784_037571.
8. L-Histidinol phosphate <=> L-Histidinol. L-Histidinol phosphate + H2O <=> L-Histidinol + Orthophosphate (R03013, EC 3.1.3.15). Catalysed by histidinol-phosphatase: NH44784_022471; histidinol-phosphatase: NH44784_012361.
9. L-Histidinol <=> L-Histidinal. L-Histidinol + NAD+ <=> L-Histidinal + NADH + H+ (R03012, EC 1.1.1.23). Catalysed by histidinol dehydrogenase: NH44784_020061.
10. L-Histidinal <=> L-Histidine. L-Histidinal + H2O + NAD+ <=> L-Histidine + NADH + H+ (R01163, EC 1.1.1.23). Catalysed by histidinol dehydrogenase: NH44784_020061.

Heme biosynthesis, plants and bacteria, glutamate => heme (module M00121, complete in this genome)
1. L-Glutamate <=> L-Glutamyl-tRNA(Glu). tRNA(Glu) + L-Glutamate + ATP <=> L-Glutamyl-tRNA(Glu) + Diphosphate + AMP (R05578, EC 6.1.1.17). Catalysed by glutamyl-tRNA synthetase: NH44784_015261.
2. L-Glutamyl-tRNA(Glu) <=> (S)-4-Amino-5-oxopentanoate. L-Glutamyl-tRNA(Glu) + NADPH + H+ <=> (S)-4-Amino-5-oxopentanoate + tRNA(Glu) + NADP+ (R04109, EC 1.2.1.70). Catalysed by glutamyl-tRNA reductase: NH44784_026331.
3. (S)-4-Amino-5-oxopentanoate <=> 5-Aminolevulinate. 5-Aminolevulinate <=> (S)-4-Amino-5-oxopentanoate (R02272, EC 5.4.3.8). Catalysed by glutamate-1-semialdehyde 2,1-aminomutase: NH44784_015791.
4. 5-Aminolevulinate <=> Porphobilinogen. 2 5-Aminolevulinate <=> Porphobilinogen + 2 H2O (R00036, EC 4.2.1.24). Catalysed by porphobilinogen synthase: NH44784_023191.
5. Porphobilinogen <=> Hydroxymethylbilane. 4 Porphobilinogen + H2O <=> Hydroxymethylbilane + 4 Ammonia (R00084, EC 2.5.1.61). Catalysed by hydroxymethylbilane synthase: NH44784_002181.
6. Hydroxymethylbilane <=> Uroporphyrinogen III. Hydroxymethylbilane <=> Uroporphyrinogen III + H2O (R03165, EC 4.2.1.75). Catalysed by uroporphyrinogen-III synthase: NH44784_002171.
7. Uroporphyrinogen III <=> Coproporphyrinogen III. Uroporphyrinogen III <=> Coproporphyrinogen III + 4 CO2 (R03197, EC 4.1.1.37). Catalysed by uroporphyrinogen decarboxylase: NH44784_017921.
8. Coproporphyrinogen III <=> Protoporphyrinogen IX. Coproporphyrinogen III + Oxygen <=> Protoporphyrinogen IX + 2 CO2 + 2 H2O (R03220, EC 1.3.3.3). Catalysed by coproporphyrinogen III oxidase: NH44784_036901. Alternatively: Coproporphyrinogen III + 2 S-Adenosyl-L-methionine <=> Protoporphyrinogen IX + 2 CO2 + 2 L-Methionine + 2 5'-Deoxyadenosine (R06895, EC 1.3.98.3). Catalysed by oxygen-independent coproporphyrinogen III oxidase: NH44784_038871.
9. Protoporphyrinogen IX => Protoporphyrin. Protoporphyrinogen IX + 3 Acceptor <=> Protoporphyrin + 3 Reduced acceptor (R12605, EC 1.3.99.-). Catalysed by protoporphyrinogen IX oxidase: NH44784_004561, NH44784_021171, NH44784_057791.
10. Protoporphyrin <=> Heme. Protoporphyrin + Fe2+ <=> Heme + 2 H+ (R00310, EC 4.98.1.1). Catalysed by protoporphyrin/coproporphyrin ferrochelatase: NH44784_008251.

Ubiquinone biosynthesis, prokaryotes, chorismate (+ polyprenyl-PP) => ubiquinol (module M00117, complete in this genome)
1. Chorismate <=> 4-Hydroxybenzoate. 4-Hydroxybenzoate + Pyruvate <=> Chorismate (R01302, EC 4.1.3.40). Catalysed by chorismate lyase: NH44784_042221.
2. 4-Hydroxybenzoate + all-trans-Polyprenyl diphosphate <=> 4-Hydroxy-3-polyprenylbenzoate. all-trans-Polyprenyl diphosphate + 4-Hydroxybenzoate <=> 4-Hydroxy-3-polyprenylbenzoate + Diphosphate (R05000, EC 2.5.1.39). Catalysed by 4-hydroxybenzoate polyprenyltransferase: NH44784_023501.
3. 4-Hydroxy-3-polyprenylbenzoate <=> 2-Polyprenylphenol. 2-Polyprenylphenol + CO2 <=> 4-Hydroxy-3-polyprenylbenzoate (R04985, EC 4.1.1.98). Catalysed by 4-hydroxy-3-polyprenylbenzoate decarboxylase: NH44784_034261; flavin prenyltransferase: NH44784_026371.
4. 2-Polyprenylphenol <=> 2-Polyprenyl-6-hydroxyphenol. 2-Polyprenylphenol + NADPH + H+ + Oxygen <=> 2-Polyprenyl-6-hydroxyphenol + NADP+ + H2O (R08768, EC 1.14.13.240). Catalysed by 2-polyprenylphenol 6-hydroxylase: NH44784_018201.
5. 2-Polyprenyl-6-hydroxyphenol <=> 2-Polyprenyl-6-methoxyphenol. 2-Polyprenyl-6-hydroxyphenol + S-Adenosyl-L-methionine <=> 2-Polyprenyl-6-methoxyphenol + S-Adenosyl-L-homocysteine (R08769, EC 2.1.1.222). Catalysed by 2-polyprenyl-6-hydroxyphenyl methylase / 3-demethylubiquinone-9 3-methyltransferase: NH44784_003761.
6. 2-Polyprenyl-6-methoxyphenol <=> 2-Methoxy-6-all-trans-polyprenyl-1,4-benzoquinol. 2-Polyprenyl-6-methoxyphenol + Oxygen <=> 2-Methoxy-6-all-trans-polyprenyl-1,4-benzoquinol + H2O (R12658, EC 1.14.13.-). Catalysed by 2-octaprenyl-6-methoxyphenol hydroxylase: NH44784_011341.
7. 2-Methoxy-6-all-trans-polyprenyl-1,4-benzoquinol <=> 5-Methoxy-2-methyl-3-(all-trans-polyprenyl)benzene-1,4-diol. S-Adenosyl-L-methionine + 2-Methoxy-6-all-trans-polyprenyl-1,4-benzoquinol <=> S-Adenosyl-L-homocysteine + 5-Methoxy-2-methyl-3-(all-trans-polyprenyl)benzene-1,4-diol (R09737, EC 2.1.1.201). Catalysed by demethylmenaquinone methyltransferase / 2-methoxy-6-polyprenyl-1,4-benzoquinol methylase: NH44784_016871.
8. 5-Methoxy-2-methyl-3-(all-trans-polyprenyl)benzene-1,4-diol <=> 3-Demethylubiquinol. 5-Methoxy-2-methyl-3-(all-trans-polyprenyl)benzene-1,4-diol + Reduced acceptor + Oxygen <=> 3-Demethylubiquinol + Acceptor + H2O (R12067, EC 1.14.99.60). Catalysed by 3-demethoxyubiquinol 3-hydroxylase: NH44784_029441.
9. 3-Demethylubiquinol <=> Ubiquinol. S-Adenosyl-L-methionine + 3-Demethylubiquinol <=> S-Adenosyl-L-homocysteine + Ubiquinol (R12657, EC 2.1.1.64). Catalysed by 2-polyprenyl-6-hydroxyphenyl methylase / 3-demethylubiquinone-9 3-methyltransferase: NH44784_003761.

Siroheme biosynthesis, glutamyl-tRNA => siroheme (module M00846, complete in this genome)
1. L-Glutamyl-tRNA(Glu) <=> (S)-4-Amino-5-oxopentanoate. Reaction R04109 (NH44784_026331), as in step 2 of module M00121.
2. (S)-4-Amino-5-oxopentanoate <=> 5-Aminolevulinate. Reaction R02272 (NH44784_015791), as in step 3 of module M00121.
3. 5-Aminolevulinate <=> Porphobilinogen. Reaction R00036 (NH44784_023191), as in step 4 of module M00121.
4. Porphobilinogen <=> Hydroxymethylbilane. Reaction R00084 (NH44784_002181), as in step 5 of module M00121.
5. Hydroxymethylbilane <=> Uroporphyrinogen III. Reaction R03165 (NH44784_002171), as in step 6 of module M00121.
6. Uroporphyrinogen III <=> Precorrin 2. 2 S-Adenosyl-L-methionine + Uroporphyrinogen III <=> 2 S-Adenosyl-L-homocysteine + Precorrin 2 (R03194, EC 2.1.1.107). Catalysed by uroporphyrin-III C-methyltransferase / precorrin-2 dehydrogenase / sirohydrochlorin ferrochelatase: NH44784_034181; uroporphyrin-III C-methyltransferase: NH44784_002161.
7. Precorrin 2 <=> Sirohydrochlorin. Precorrin 2 + NAD+ <=> Sirohydrochlorin + NADH + H+ (R03947, EC 1.3.1.76). Catalysed by uroporphyrin-III C-methyltransferase / precorrin-2 dehydrogenase / sirohydrochlorin ferrochelatase: NH44784_034181.
8. Sirohydrochlorin <=> Siroheme. Siroheme + 2 H+ <=> Fe2+ + Sirohydrochlorin (R02864, EC 4.99.1.4). Catalysed by uroporphyrin-III C-methyltransferase / precorrin-2 dehydrogenase / sirohydrochlorin ferrochelatase: NH44784_034181.

Ubiquinone biosynthesis, O2-independent, prokaryotes, chorismate (+ polyprenyl-PP) => ubiquinol (module M00989, complete in this genome)
1. Chorismate <=> 4-Hydroxybenzoate. Reaction R01302 (NH44784_042221), as in step 1 of module M00117.
2. 4-Hydroxybenzoate + all-trans-Polyprenyl diphosphate <=> 4-Hydroxy-3-polyprenylbenzoate. Reaction R05000 (NH44784_023501), as in step 2 of module M00117.
3. 4-Hydroxy-3-polyprenylbenzoate <=> 2-Polyprenylphenol. Reaction R04985 (NH44784_034261, NH44784_026371), as in step 3 of module M00117.
4. 2-Polyprenylphenol <=> 2-Polyprenyl-6-hydroxyphenol. 2-Polyprenylphenol + Prephenate + Acceptor <=> 2-Polyprenyl-6-hydroxyphenol + Phenylpyruvate + CO2 + Reduced acceptor (R13439, EC 1.97.1.15). Catalysed by 2-(all-trans-polyprenyl)phenol 6-hydroxylase (prephenate) UbiU: NH44784_049161; 2-(all-trans-polyprenyl)phenol 6-hydroxylase (prephenate) UbiV: NH44784_049151.
5. 2-Polyprenyl-6-hydroxyphenol <=> 2-Polyprenyl-6-methoxyphenol. Reaction R08769 (NH44784_003761), as in step 5 of module M00117.
6. 2-Polyprenyl-6-methoxyphenol <=> 2-Methoxy-6-all-trans-polyprenyl-1,4-benzoquinol. 2-Polyprenyl-6-methoxyphenol + Prephenate + Acceptor <=> 2-Methoxy-6-all-trans-polyprenyl-1,4-benzoquinol + Phenylpyruvate + CO2 + Reduced acceptor (R13440, EC 1.97.1.15). Catalysed by 2-(all-trans-polyprenyl)phenol 6-hydroxylase (prephenate) UbiU: NH44784_049161; 2-(all-trans-polyprenyl)phenol 6-hydroxylase (prephenate) UbiV: NH44784_049151.
7. 2-Methoxy-6-all-trans-polyprenyl-1,4-benzoquinol <=> 5-Methoxy-2-methyl-3-(all-trans-polyprenyl)benzene-1,4-diol. Reaction R09737 (NH44784_016871), as in step 7 of module M00117.
8. 5-Methoxy-2-methyl-3-(all-trans-polyprenyl)benzene-1,4-diol <=> 3-Demethylubiquinol. 5-Methoxy-2-methyl-3-(all-trans-polyprenyl)benzene-1,4-diol + Prephenate + Acceptor <=> 3-Demethylubiquinol + Phenylpyruvate + CO2 + Reduced acceptor (R13441, EC 1.97.1.15). Catalysed by 2-(all-trans-polyprenyl)phenol 6-hydroxylase (prephenate) UbiU: NH44784_049161; 2-(all-trans-polyprenyl)phenol 6-hydroxylase (prephenate) UbiV: NH44784_049151.
9. 3-Demethylubiquinol <=> Ubiquinol. Reaction R12657 (NH44784_003761), as in step 9 of module M00117.

Shikimate pathway, phosphoenolpyruvate + erythrose-4P => chorismate (module M00022, complete in this genome)
1. Phosphoenolpyruvate + D-Erythrose 4-phosphate <=> 2-Dehydro-3-deoxy-D-arabino-heptonate 7-phosphate. Phosphoenolpyruvate + D-Erythrose 4-phosphate + H2O <=> 2-Dehydro-3-deoxy-D-arabino-heptonate 7-phosphate + Orthophosphate (R01826, EC 2.5.1.54). Catalysed by 3-deoxy-7-phosphoheptulonate synthase: NH44784_001901, NH44784_046161.
2. 2-Dehydro-3-deoxy-D-arabino-heptonate 7-phosphate <=> 3-Dehydroquinate. 2-Dehydro-3-deoxy-D-arabino-heptonate 7-phosphate <=> 3-Dehydroquinate + Orthophosphate (R03083, EC 4.2.3.4). Catalysed by 3-dehydroquinate synthase: NH44784_023281.
3. 3-Dehydroquinate <=> 3-Dehydroshikimate. 3-Dehydroquinate <=> 3-Dehydroshikimate + H2O (R03084, EC 4.2.1.10). Catalysed by 3-dehydroquinate dehydratase II: NH44784_015491.
4. 3-Dehydroshikimate <=> Shikimate. Shikimate + NADP+ <=> 3-Dehydroshikimate + NADPH + H+ (R02413, EC 1.1.1.25). Catalysed by shikimate dehydrogenase: NH44784_015601.
5. Shikimate <=> Shikimate 3-phosphate. ATP + Shikimate <=> ADP + Shikimate 3-phosphate (R02412, EC 2.7.1.71). Catalysed by shikimate kinase: NH44784_023271.
6. Shikimate 3-phosphate <=> 5-O-(1-Carboxyvinyl)-3-phosphoshikimate. Phosphoenolpyruvate + Shikimate 3-phosphate <=> Orthophosphate + 5-O-(1-Carboxyvinyl)-3-phosphoshikimate (R03460, EC 2.5.1.19). Catalysed by 3-phosphoshikimate 1-carboxyvinyltransferase: NH44784_003691.
7. 5-O-(1-Carboxyvinyl)-3-phosphoshikimate <=> Chorismate. 5-O-(1-Carboxyvinyl)-3-phosphoshikimate <=> Chorismate + Orthophosphate (R01714, EC 4.2.3.5). Catalysed by chorismate synthase: NH44784_038361.

Tryptophan biosynthesis, chorismate => tryptophan (module M00023, complete in this genome)
1. Chorismate <=> Anthranilate. Chorismate + Ammonia <=> Anthranilate + Pyruvate + H2O (R00985, EC 4.1.3.27). Catalysed by anthranilate synthase component I: NH44784_018251; anthranilate synthase component II: NH44784_018261. Alternatively: Chorismate + L-Glutamine <=> Anthranilate + Pyruvate + L-Glutamate (R00986, EC 4.1.3.27). Catalysed by anthranilate synthase component I: NH44784_018251; anthranilate synthase component II: NH44784_018261.
2. Anthranilate <=> N-(5-Phospho-D-ribosyl)anthranilate. N-(5-Phospho-D-ribosyl)anthranilate + Diphosphate <=> Anthranilate + 5-Phospho-alpha-D-ribose 1-diphosphate (R01073, EC 2.4.2.18). Catalysed by anthranilate phosphoribosyltransferase: NH44784_018271.
3. N-(5-Phospho-D-ribosyl)anthranilate <=> 1-(2-Carboxyphenylamino)-1-deoxy-D-ribulose 5-phosphate (R03509, EC 5.3.1.24). Catalysed by phosphoribosylanthranilate isomerase: NH44784_038541.
4. 1-(2-Carboxyphenylamino)-1-deoxy-D-ribulose 5-phosphate <=> Indoleglycerol phosphate. 1-(2-Carboxyphenylamino)-1-deoxy-D-ribulose 5-phosphate <=> Indoleglycerol phosphate + CO2 + H2O (R03508, EC 4.1.1.48). Catalysed by indole-3-glycerol phosphate synthase: NH44784_018281.
5. Indoleglycerol phosphate <=> L-Tryptophan. L-Serine + Indoleglycerol phosphate <=> L-Tryptophan + D-Glyceraldehyde 3-phosphate + H2O (R02722, EC 4.2.1.20). Catalysed by tryptophan synthase alpha chain: NH44784_005441, NH44784_054021; tryptophan synthase beta chain: NH44784_005451, NH44784_054031.

Glyoxylate cycle (module M00012, complete in this genome)
1. Acetyl-CoA + Oxaloacetate <=> Citrate. Citrate + CoA <=> Acetyl-CoA + H2O + Oxaloacetate (R00351, EC 2.3.3.1, 2.3.3.5). Catalysed by citrate synthase: NH44784_004451, NH44784_026421, NH44784_028351, NH44784_051101; 2-methylcitrate synthase: NH44784_004541.
2. Citrate <=> cis-Aconitate. Citrate <=> cis-Aconitate + H2O (R01325, EC 4.2.1.3). Catalysed by aconitate hydratase: NH44784_032441, NH44784_060381; aconitate hydratase 2 / 2-methylisocitrate dehydratase: NH44784_036531.
3. cis-Aconitate <=> Isocitrate. Isocitrate <=> cis-Aconitate + H2O (R01900, EC 4.2.1.3). Catalysed by aconitate hydratase: NH44784_032441, NH44784_060381; aconitate hydratase 2 / 2-methylisocitrate dehydratase: NH44784_036531.
4. Isocitrate <=> Glyoxylate. Isocitrate <=> Succinate + Glyoxylate (R00479, EC 4.1.3.1). Catalysed by isocitrate/methylisocitrate lyase: NH44784_063551.
5. Acetyl-CoA + Glyoxylate <=> (S)-Malate. (S)-Malate + CoA <=> Acetyl-CoA + H2O + Glyoxylate (R00472, EC 2.3.3.9). Catalysed by malate synthase: NH44784_023451.
6. (S)-Malate <=> Oxaloacetate. (S)-Malate + NAD+ <=> Oxaloacetate + NADH + H+ (R00342, EC 1.1.1.37). Catalysed by malate dehydrogenase: NH44784_004521.

Threonine biosynthesis, aspartate => homoserine => threonine (module M00018, complete in this genome)
1. L-Aspartate <=> 4-Phospho-L-aspartate. ATP + L-Aspartate <=> ADP + 4-Phospho-L-aspartate (R00480, EC 2.7.2.4). Catalysed by aspartate kinase: NH44784_061661.
2. 4-Phospho-L-aspartate <=> L-Aspartate 4-semialdehyde. L-Aspartate 4-semialdehyde + Orthophosphate + NADP+ <=> 4-Phospho-L-aspartate + NADPH + H+ (R02291, EC 1.2.1.11). Catalysed by aspartate-semialdehyde dehydrogenase: NH44784_038501.
3. L-Aspartate 4-semialdehyde <=> L-Homoserine. L-Homoserine + NAD+ <=> L-Aspartate 4-semialdehyde + NADH + H+ (R01773, EC 1.1.1.3). Catalysed by homoserine dehydrogenase: NH44784_001981. Alternatively: L-Homoserine + NADP+ <=> L-Aspartate 4-semialdehyde + NADPH + H+ (R01775, EC 1.1.1.3). Catalysed by homoserine dehydrogenase: NH44784_001981.
4. L-Homoserine <=> O-Phospho-L-homoserine. ATP + L-Homoserine <=> ADP + O-Phospho-L-homoserine (R01771, EC 2.7.1.39). Catalysed by homoserine kinase type II: NH44784_038261.
5. O-Phospho-L-homoserine <=> L-Threonine. O-Phospho-L-homoserine + H2O <=> L-Threonine + Orthophosphate (R01466, EC 4.2.3.1). Catalysed by threonine synthase: NH44784_001971, NH44784_005141, NH44784_033041.

Pantothenate biosynthesis, valine/L-aspartate => pantothenate (module M00119, complete in this genome)
1. L-Valine <=> 3-Methyl-2-oxobutanoic acid. Reaction R01214 (NH44784_005661, NH44784_011201), as in step 5 of module M00019.
2. 3-Methyl-2-oxobutanoic acid <=> 2-Dehydropantoate. 5,10-Methylenetetrahydrofolate + 3-Methyl-2-oxobutanoic acid + H2O <=> Tetrahydrofolate + 2-Dehydropantoate (R01226, EC 2.1.2.11). Catalysed by 3-methyl-2-oxobutanoate hydroxymethyltransferase: NH44784_019231.
3. 2-Dehydropantoate <=> (R)-Pantoate. (R)-Pantoate + NADP+ <=> 2-Dehydropantoate + NADPH + H+ (R02472, EC 1.1.1.169). Catalysed by 2-dehydropantoate 2-reductase: NH44784_021521.
4. New starting compound: L-Aspartate <=> beta-Alanine. L-Aspartate <=> beta-Alanine + CO2 (R00489, EC 4.1.1.11). Catalysed by aspartate 1-decarboxylase: NH44784_037321.
5. (R)-Pantoate + beta-Alanine <=> Pantothenate. ATP + (R)-Pantoate + beta-Alanine <=> AMP + Diphosphate + Pantothenate (R02473, EC 6.3.2.1). Catalysed by pantoate--beta-alanine ligase: NH44784_016291.

Leucine biosynthesis, 2-oxoisovalerate => 2-oxoisocaproate (module M00432, complete in this genome)
1. 3-Methyl-2-oxobutanoic acid + Acetyl-CoA <=> alpha-Isopropylmalate. alpha-Isopropylmalate + CoA <=> Acetyl-CoA + 3-Methyl-2-oxobutanoic acid + H2O (R01213, EC 2.3.3.13). Catalysed by 2-isopropylmalate synthase: NH44784_020581, NH44784_026961.
2. alpha-Isopropylmalate <=> (2R,3S)-3-Isopropylmalate. alpha-Isopropylmalate <=> 2-Isopropylmaleate + H2O (R03968, EC 4.2.1.33). Catalysed by 3-isopropylmalate/(R)-2-methylmalate dehydratase large subunit: NH44784_024391, NH44784_038471; 3-isopropylmalate/(R)-2-methylmalate dehydratase small subunit: NH44784_024401, NH44784_038481. Then: (2R,3S)-3-Isopropylmalate <=> 2-Isopropylmaleate + H2O (R04001, EC 4.2.1.33). Catalysed by 3-isopropylmalate/(R)-2-methylmalate dehydratase large subunit: NH44784_024391, NH44784_038471; 3-isopropylmalate/(R)-2-methylmalate dehydratase small subunit: NH44784_024401, NH44784_038481.
3. (2R,3S)-3-Isopropylmalate => 4-Methyl-2-oxopentanoate. (2R,3S)-3-Isopropylmalate + NAD+ <=> (2S)-2-Isopropyl-3-oxosuccinate + NADH + H+ (R04426, EC 1.1.1.85). Catalysed by 3-isopropylmalate dehydrogenase: NH44784_038491. Then: 4-Methyl-2-oxopentanoate + CO2 <=> (2S)-2-Isopropyl-3-oxosuccinate (R01652). Non-enzymatic.

Phenylalanine biosynthesis, chorismate => phenylpyruvate => phenylalanine (module M00024, complete in this genome)
1. Chorismate <=> Prephenate (R01715, EC 5.4.99.5). Catalysed by chorismate mutase / prephenate dehydratase: NH44784_003721, NH44784_053211.
2. Prephenate <=> Phenylpyruvate. Prephenate <=> Phenylpyruvate + H2O + CO2 (R01373, EC 4.2.1.51). Catalysed by chorismate mutase / prephenate dehydratase: NH44784_003721, NH44784_053211.
3. Phenylpyruvate <=> L-Phenylalanine. L-Phenylalanine + 2-Oxoglutarate <=> Phenylpyruvate + L-Glutamate (R00694, EC 2.6.1.1, 2.6.1.57, 2.6.1.9). Catalysed by aspartate aminotransferase: NH44784_015681, NH44784_031161, NH44784_048761, NH44784_050391; histidinol-phosphate aminotransferase: NH44784_003711, NH44784_020071, NH44784_037571; aromatic-amino-acid transaminase: NH44784_054831.

Alcaligin biosynthesis, putrescine => alcaligin (module M01056, complete in this genome)
1. Putrescine => N-Hydroxyputrescine. Reaction R13286. No gene is listed for this step.
2. N-Hydroxyputrescine => N1-Hydroxy-N1-succinylputrescine. N-Hydroxyputrescine + Succinyl-CoA <=> N1-Hydroxy-N1-succinylputrescine + CoA (R13588). Catalysed by hydroxyputrescine acyltransferase: NH44784_048361.
3. N1-Hydroxy-N1-succinylputrescine => 4-[[(3S)-4-Amino-3-hydroxybutyl]-hydroxyamino]-4-oxobutanoic acid. N1-Hydroxy-N1-succinylputrescine + Oxygen + NADH <=> 4-[[(3S)-4-Amino-3-hydroxybutyl]-hydroxyamino]-4-oxobutanoic acid + H2O + NAD+ (R13589, EC 1.14.13.-). Catalysed by hydroxy-succinyl-putrescine oxygenase: NH44784_048391. Alternatively: N1-Hydroxy-N1-succinylputrescine + Oxygen + NADPH <=> 4-[[(3S)-4-Amino-3-hydroxybutyl]-hydroxyamino]-4-oxobutanoic acid + H2O + NADP+ (R13590, EC 1.14.13.-). Catalysed by hydroxy-succinyl-putrescine oxygenase: NH44784_048391.
4. 4-[[(3S)-4-Amino-3-hydroxybutyl]-hydroxyamino]-4-oxobutanoic acid => Pre-alcaligin. 2 4-[[(3S)-4-Amino-3-hydroxybutyl]-hydroxyamino]-4-oxobutanoic acid + ATP <=> Pre-alcaligin + Diphosphate + AMP (R13591). Catalysed by alcaligin synthetase: NH44784_048371.
5. Pre-alcaligin => Alcaligin. Pre-alcaligin + ATP <=> Alcaligin + Diphosphate + AMP (R13592, EC 6.3.2.-). Catalysed by alcaligin synthetase: NH44784_048371.

Cysteine biosynthesis, serine => cysteine (module M00021, complete in this genome)
1. L-Serine <=> O-Acetyl-L-serine. L-Serine + Acetyl-CoA <=> O-Acetyl-L-serine + CoA (R00586, EC 2.3.1.30). Catalysed by serine O-acetyltransferase: NH44784_060851.
2. O-Acetyl-L-serine + Hydrogen sulfide <=> L-Cysteine. O-Acetyl-L-serine + Hydrogen sulfide <=> L-Cysteine + Acetate (R00897, EC 2.5.1.47). Catalysed by cysteine synthase: NH44784_022121.

Riboflavin biosynthesis, plants and bacteria, GTP => riboflavin/FMN/FAD (module M00125, partly present)
1. GTP <=> 2,5-Diamino-6-(5-phospho-D-ribosylamino)pyrimidin-4(3H)-one. GTP + 4 H2O <=> Formate + 2,5-Diamino-6-(5-phospho-D-ribosylamino)pyrimidin-4(3H)-one + 2 Orthophosphate (R00425, EC 3.5.4.25). Catalysed by 3,4-dihydroxy 2-butanone 4-phosphate synthase / GTP cyclohydrolase II: NH44784_030201.
2. 2,5-Diamino-6-(5-phospho-D-ribosylamino)pyrimidin-4(3H)-one <=> 5-Amino-6-(5'-phosphoribosylamino)uracil. 2,5-Diamino-6-(5-phospho-D-ribosylamino)pyrimidin-4(3H)-one + H2O <=> 5-Amino-6-(5'-phosphoribosylamino)uracil + Ammonia (R03459, EC 3.5.4.26). Catalysed by diaminohydroxyphosphoribosylaminopyrimidine deaminase / 5-amino-6-(5-phosphoribosylamino)uracil reductase: NH44784_014971.
3. 5-Amino-6-(5'-phosphoribosylamino)uracil <=> 5-Amino-6-(5'-phospho-D-ribitylamino)uracil. 5-Amino-6-(5'-phospho-D-ribitylamino)uracil + NADP+ <=> 5-Amino-6-(5'-phosphoribosylamino)uracil + NADPH + H+ (R03458, EC 1.1.1.193). Catalysed by diaminohydroxyphosphoribosylaminopyrimidine deaminase / 5-amino-6-(5-phosphoribosylamino)uracil reductase: NH44784_014971.
4. 5-Amino-6-(5'-phospho-D-ribitylamino)uracil <=> 5-Amino-6-(1-D-ribitylamino)uracil. Reaction R07280. No gene is listed for this step.
5. New starting compound: D-Ribulose 5-phosphate <=> L-3,4-Dihydroxybutan-2-one 4-phosphate. D-Ribulose 5-phosphate <=> L-3,4-Dihydroxybutan-2-one 4-phosphate + Formate (R07281, EC 4.1.99.12). Catalysed by 3,4-dihydroxy 2-butanone 4-phosphate synthase: NH44784_021441; 3,4-dihydroxy 2-butanone 4-phosphate synthase / GTP cyclohydrolase II: NH44784_030201.
6. 5-Amino-6-(1-D-ribitylamino)uracil + L-3,4-Dihydroxybutan-2-one 4-phosphate <=> 6,7-Dimethyl-8-(D-ribityl)lumazine. 5-Amino-6-(1-D-ribitylamino)uracil + L-3,4-Dihydroxybutan-2-one 4-phosphate <=> 6,7-Dimethyl-8-(D-ribityl)lumazine + 2 H2O + Orthophosphate (R04457, EC 2.5.1.78). Catalysed by 6,7-dimethyl-8-ribityllumazine synthase: NH44784_030211.
7. 6,7-Dimethyl-8-(D-ribityl)lumazine <=> Riboflavin. 2 6,7-Dimethyl-8-(D-ribityl)lumazine <=> Riboflavin + 5-Amino-6-(1-D-ribitylamino)uracil (R00066, EC 2.5.1.9). Catalysed by riboflavin synthase: NH44784_041671.
8. Riboflavin <=> FMN. ATP + Riboflavin <=> ADP + FMN (R00549, EC 2.7.1.26). Catalysed by riboflavin kinase / FMN adenylyltransferase: NH44784_055891.
9. FMN <=> FAD. ATP + FMN <=> Diphosphate + FAD (R00161, EC 2.7.7.2). Catalysed by riboflavin kinase / FMN adenylyltransferase: NH44784_055891.
